A KEGG organism pathway
Organism: Lysinibacter sp. HNR (Prokaryotes > Bacteria > Actinomycetota > Lysinibacter)
Genes are placed on KEGG's reference pathway by orthology. The organism may not use every step.
Only part of this genome's gene assignments is listed here.

Reaction sequence 1:
Step 1: Pyruvate => (S)-2-Acetolactate. (S)-2-Acetolactate + CO2 <=> 2 Pyruvate (R00226, EC 2.2.1.6). Catalysed by acetolactate synthase I/II/III large subunit: FrondiHNR_01755, FrondiHNR_04375; acetolactate synthase I/III small subunit: ilvN (FrondiHNR_04380).
Step 2: (S)-2-Acetolactate <=> 3-Hydroxy-3-methyl-2-oxobutanoic acid (R05071, EC 1.1.1.86). Catalysed by ketol-acid reductoisomerase: ilvC (FrondiHNR_04385).
Step 3: 3-Hydroxy-3-methyl-2-oxobutanoic acid => (R)-2,3-Dihydroxy-3-methylbutanoate. (R)-2,3-Dihydroxy-3-methylbutanoate + NADP+ <=> 3-Hydroxy-3-methyl-2-oxobutanoic acid + NADPH + H+ (R04440, EC 1.1.1.86). Catalysed by ketol-acid reductoisomerase: ilvC.
  Alternative to steps 2-3: (S)-2-Acetolactate => (R)-2,3-Dihydroxy-3-methylbutanoate. (R)-2,3-Dihydroxy-3-methylbutanoate + NADP+ <=> (S)-2-Acetolactate + NADPH + H+ (R04439, EC 1.1.1.86). Catalysed by ketol-acid reductoisomerase: ilvC.
Step 4: (R)-2,3-Dihydroxy-3-methylbutanoate => 3-Methyl-2-oxobutanoic acid. (R)-2,3-Dihydroxy-3-methylbutanoate <=> 3-Methyl-2-oxobutanoic acid + H2O (R04441, EC 4.2.1.9). Catalysed by dihydroxy-acid dehydratase: ilvD (FrondiHNR_04370).
Step 5: 3-Methyl-2-oxobutanoic acid <=> L-Valine. L-Valine + 2-Oxoglutarate <=> 3-Methyl-2-oxobutanoic acid + L-Glutamate (R01214, EC 2.6.1.42). Catalysed by branched-chain amino acid aminotransferase: FrondiHNR_02775.
Step 6: New starting compound: 2-Oxobutanoate => (S)-2-Aceto-2-hydroxybutanoate. Pyruvate + 2-Oxobutanoate <=> (S)-2-Aceto-2-hydroxybutanoate + CO2 (R08648, EC 2.2.1.6). Catalysed by acetolactate synthase I/II/III large subunit: FrondiHNR_01755, FrondiHNR_04375; acetolactate synthase I/III small subunit: ilvN.
Step 7: (S)-2-Aceto-2-hydroxybutanoate <=> (R)-3-Hydroxy-3-methyl-2-oxopentanoate (R05069, EC 1.1.1.86). Catalysed by ketol-acid reductoisomerase: ilvC.
Step 8: (R)-3-Hydroxy-3-methyl-2-oxopentanoate => (R)-2,3-Dihydroxy-3-methylpentanoate. (R)-2,3-Dihydroxy-3-methylpentanoate + NADP+ <=> (R)-3-Hydroxy-3-methyl-2-oxopentanoate + NADPH + H+ (R05068, EC 1.1.1.86). Catalysed by ketol-acid reductoisomerase: ilvC.
Step 9: (R)-2,3-Dihydroxy-3-methylpentanoate => (S)-3-Methyl-2-oxopentanoic acid. (R)-2,3-Dihydroxy-3-methylpentanoate <=> (S)-3-Methyl-2-oxopentanoic acid + H2O (R05070, EC 4.2.1.9). Catalysed by dihydroxy-acid dehydratase: ilvD.
Step 10: (S)-3-Methyl-2-oxopentanoic acid <=> L-Isoleucine. L-Isoleucine + 2-Oxoglutarate <=> (S)-3-Methyl-2-oxopentanoic acid + L-Glutamate (R02199, EC 2.6.1.42). Catalysed by branched-chain amino acid aminotransferase: FrondiHNR_02775.

Reaction sequence 2:
Step 1: L-Aspartate => 4-Phospho-L-aspartate. ATP + L-Aspartate <=> ADP + 4-Phospho-L-aspartate (R00480, EC 2.7.2.4). Catalysed by aspartate kinase: FrondiHNR_11695.
Step 2: 4-Phospho-L-aspartate => L-Aspartate 4-semialdehyde. L-Aspartate 4-semialdehyde + Orthophosphate + NADP+ <=> 4-Phospho-L-aspartate + NADPH + H+ (R02291, EC 1.2.1.11). Catalysed by aspartate-semialdehyde dehydrogenase: FrondiHNR_11690.
Step 3: L-Aspartate 4-semialdehyde => (2S,4S)-4-Hydroxy-2,3,4,5-tetrahydrodipicolinate. L-Aspartate 4-semialdehyde + Pyruvate <=> (2S,4S)-4-Hydroxy-2,3,4,5-tetrahydrodipicolinate + H2O (R10147, EC 4.3.3.7). Catalysed by 4-hydroxy-tetrahydrodipicolinate synthase: dapA (FrondiHNR_04940).
Step 4: (2S,4S)-4-Hydroxy-2,3,4,5-tetrahydrodipicolinate => 2,3,4,5-Tetrahydrodipicolinate. 2,3,4,5-Tetrahydrodipicolinate + NAD+ + H2O <=> (2S,4S)-4-Hydroxy-2,3,4,5-tetrahydrodipicolinate + NADH + H+ (R04198, EC 1.17.1.8). Catalysed by 4-hydroxy-tetrahydrodipicolinate reductase: dapB (FrondiHNR_04915). Alternatively: 2,3,4,5-Tetrahydrodipicolinate + NADP+ + H2O <=> (2S,4S)-4-Hydroxy-2,3,4,5-tetrahydrodipicolinate + NADPH + H+ (R04199, EC 1.17.1.8). Catalysed by 4-hydroxy-tetrahydrodipicolinate reductase: dapB.
Step 5: 2,3,4,5-Tetrahydrodipicolinate => N-Succinyl-2-L-amino-6-oxoheptanedioate. Succinyl-CoA + 2,3,4,5-Tetrahydrodipicolinate + H2O <=> CoA + N-Succinyl-2-L-amino-6-oxoheptanedioate (R04365, EC 2.3.1.117). Catalysed by 2,3,4,5-tetrahydropyridine-2,6-dicarboxylate N-succinyltransferase: dapD (FrondiHNR_05505).
Step 6: N-Succinyl-2-L-amino-6-oxoheptanedioate => N-Succinyl-LL-2,6-diaminoheptanedioate. N-Succinyl-LL-2,6-diaminoheptanedioate + 2-Oxoglutarate <=> N-Succinyl-2-L-amino-6-oxoheptanedioate + L-Glutamate (R04475, EC 2.6.1.17). Catalysed by acetylornithine/N-succinyldiaminopimelate aminotransferase: FrondiHNR_03190.
Step 7: N-Succinyl-LL-2,6-diaminoheptanedioate => LL-2,6-Diaminoheptanedioate. N-Succinyl-LL-2,6-diaminoheptanedioate + H2O <=> Succinate + LL-2,6-Diaminoheptanedioate (R02734, EC 3.5.1.18). Catalysed by succinyl-diaminopimelate desuccinylase: dapE (FrondiHNR_05510).
Step 8: LL-2,6-Diaminoheptanedioate <=> meso-2,6-Diaminoheptanedioate (R02735, EC 5.1.1.7). Catalysed by diaminopimelate epimerase: dapF (FrondiHNR_05030).
Step 9: meso-2,6-Diaminoheptanedioate => L-Lysine. meso-2,6-Diaminoheptanedioate <=> L-Lysine + CO2 (R00451, EC 4.1.1.20). Catalysed by diaminopimelate decarboxylase: lysA (FrondiHNR_09165).

Reaction sequence 3:
Step 1: 5-Phospho-alpha-D-ribose 1-diphosphate => 1-(5-Phospho-D-ribosyl)-ATP. 1-(5-Phospho-D-ribosyl)-ATP + Diphosphate <=> ATP + 5-Phospho-alpha-D-ribose 1-diphosphate (R01071, EC 2.4.2.17). Catalysed by ATP phosphoribosyltransferase: hisG (FrondiHNR_07665).
Step 2: 1-(5-Phospho-D-ribosyl)-ATP => Phosphoribosyl-AMP. 1-(5-Phospho-D-ribosyl)-ATP + H2O <=> Phosphoribosyl-AMP + Diphosphate (R04035, EC 3.6.1.31). Catalysed by phosphoribosyl-ATP pyrophosphohydrolase: FrondiHNR_07670.
Step 3: Phosphoribosyl-AMP => 5-(5-Phospho-D-ribosylaminoformimino)-1-(5-phosphoribosyl)-imidazole-4-carboxamide. Phosphoribosyl-AMP + H2O <=> 5-(5-Phospho-D-ribosylaminoformimino)-1-(5-phosphoribosyl)-imidazole-4-carboxamide (R04037, EC 3.5.4.19). Catalysed by phosphoribosyl-AMP cyclohydrolase: hisI (FrondiHNR_07655).
Step 4: 5-(5-Phospho-D-ribosylaminoformimino)-1-(5-phosphoribosyl)-imidazole-4-carboxamide <=> N-(5'-Phospho-D-1'-ribulosylformimino)-5-amino-1-(5''-phospho-D-ribosyl)-4-imidazolecarboxamide (R04640, EC 5.3.1.16). Catalysed by phosphoribosyl isomerase A: priA (FrondiHNR_03035).
Step 5: N-(5'-Phospho-D-1'-ribulosylformimino)-5-amino-1-(5''-phospho-D-ribosyl)-4-imidazolecarboxamide => D-erythro-1-(Imidazol-4-yl)glycerol 3-phosphate. N-(5'-Phospho-D-1'-ribulosylformimino)-5-amino-1-(5''-phospho-D-ribosyl)-4-imidazolecarboxamide + L-Glutamine <=> D-erythro-1-(Imidazol-4-yl)glycerol 3-phosphate + 1-(5'-Phosphoribosyl)-5-amino-4-imidazolecarboxamide + L-Glutamate (R04558, EC 4.3.2.10). Catalysed by imidazole glycerol-phosphate synthase subunit HisF: hisF (FrondiHNR_07660); imidazole glycerol-phosphate synthase subunit HisH: hisH (FrondiHNR_03030).
Step 6: D-erythro-1-(Imidazol-4-yl)glycerol 3-phosphate => 3-(Imidazol-4-yl)-2-oxopropyl phosphate. D-erythro-1-(Imidazol-4-yl)glycerol 3-phosphate <=> 3-(Imidazol-4-yl)-2-oxopropyl phosphate + H2O (R03457, EC 4.2.1.19). Catalysed by imidazoleglycerol-phosphate dehydratase: hisB (FrondiHNR_03025).
Step 7: 3-(Imidazol-4-yl)-2-oxopropyl phosphate => L-Histidinol phosphate. L-Histidinol phosphate + 2-Oxoglutarate <=> 3-(Imidazol-4-yl)-2-oxopropyl phosphate + L-Glutamate (R03243, EC 2.6.1.9). Catalysed by histidinol-phosphate aminotransferase: FrondiHNR_01320, FrondiHNR_03020, FrondiHNR_12890.
Step 8: L-Histidinol phosphate => L-Histidinol. L-Histidinol phosphate + H2O <=> L-Histidinol + Orthophosphate (R03013, EC 3.1.3.15). Catalysed by histidinol-phosphatase: FrondiHNR_09330.
Step 9: L-Histidinol => L-Histidinal. L-Histidinol + NAD+ <=> L-Histidinal + NADH + H+ (R03012, EC 1.1.1.23). Catalysed by histidinol dehydrogenase: hisD (FrondiHNR_07030).
Step 10: L-Histidinal => L-Histidine. L-Histidinal + H2O + NAD+ <=> L-Histidine + NADH + H+ (R01163, EC 1.1.1.23). Catalysed by histidinol dehydrogenase: hisD.

Reaction sequence 4:
Step 1: Glycerone phosphate <=> D-Glyceraldehyde 3-phosphate. D-Glyceraldehyde 3-phosphate <=> Glycerone phosphate (R01015, EC 5.3.1.1). Catalysed by triosephosphate isomerase (TIM): tpiA (FrondiHNR_06710).
Step 2: D-Glyceraldehyde 3-phosphate <=> 3-Phospho-D-glyceroyl phosphate. D-Glyceraldehyde 3-phosphate + Orthophosphate + NAD+ <=> 3-Phospho-D-glyceroyl phosphate + NADH + H+ (R01061, EC 1.2.1.12). Catalysed by glyceraldehyde 3-phosphate dehydrogenase (phosphorylating): FrondiHNR_04355, gap (FrondiHNR_06700).
Step 3: 3-Phospho-D-glyceroyl phosphate <=> 3-Phospho-D-glycerate. ATP + 3-Phospho-D-glycerate <=> ADP + 3-Phospho-D-glyceroyl phosphate (R01512, EC 2.7.2.3). Catalysed by phosphoglycerate kinase: FrondiHNR_06705.
Step 4: 3-Phospho-D-glycerate <=> 2-Phospho-D-glycerate. 2-Phospho-D-glycerate <=> 3-Phospho-D-glycerate (R01518, EC 5.4.2.11). Catalysed by 2,3-bisphosphoglycerate-dependent phosphoglycerate mutase: FrondiHNR_04175.
Step 5: 2-Phospho-D-glycerate <=> Phosphoenolpyruvate. 2-Phospho-D-glycerate <=> Phosphoenolpyruvate + H2O (R00658, EC 4.2.1.11). Catalysed by enolase 1/2/3: eno (FrondiHNR_04785).
Step 6: Phosphoenolpyruvate => Pyruvate. ATP + Pyruvate <=> ADP + Phosphoenolpyruvate (R00200, EC 2.7.1.40). Catalysed by pyruvate kinase: pyk (FrondiHNR_07605).

Reaction sequence 5:
Step 1: L-Aspartate => 4-Phospho-L-aspartate. Reaction R00480 (FrondiHNR_11695), as in step 1 of reaction sequence 2.
Step 2: 4-Phospho-L-aspartate => L-Aspartate 4-semialdehyde. Reaction R02291 (FrondiHNR_11690), as in step 2 of reaction sequence 2.
Step 3: L-Aspartate 4-semialdehyde => L-Homoserine. L-Homoserine + NAD+ <=> L-Aspartate 4-semialdehyde + NADH + H+ (R01773, EC 1.1.1.3). Catalysed by homoserine dehydrogenase: FrondiHNR_09160. Alternatively: L-Homoserine + NADP+ <=> L-Aspartate 4-semialdehyde + NADPH + H+ (R01775, EC 1.1.1.3). Catalysed by homoserine dehydrogenase: FrondiHNR_09160.
Step 4: L-Homoserine => O-Phospho-L-homoserine. ATP + L-Homoserine <=> ADP + O-Phospho-L-homoserine (R01771, EC 2.7.1.39). Catalysed by homoserine kinase: thrB (FrondiHNR_09150).
Step 5: O-Phospho-L-homoserine => L-Threonine. O-Phospho-L-homoserine + H2O <=> L-Threonine + Orthophosphate (R01466, EC 4.2.3.1). Catalysed by threonine synthase: thrC (FrondiHNR_09155).

Reaction sequence 6:
Step 1: L-Glutamate => N-Acetyl-L-glutamate. Acetyl-CoA + L-Glutamate <=> CoA + N-Acetyl-L-glutamate (R00259, EC 2.3.1.1). Catalysed by amino-acid N-acetyltransferase: FrondiHNR_10105; glutamate N-acetyltransferase / amino-acid N-acetyltransferase: argJ (FrondiHNR_03180).
Step 2: N-Acetyl-L-glutamate => N-Acetyl-L-glutamate 5-phosphate. ATP + N-Acetyl-L-glutamate <=> ADP + N-Acetyl-L-glutamate 5-phosphate (R02649, EC 2.7.2.8). Catalysed by acetylglutamate kinase: argB (FrondiHNR_03185).
Step 3: N-Acetyl-L-glutamate 5-phosphate => N-Acetyl-L-glutamate 5-semialdehyde. N-Acetyl-L-glutamate 5-semialdehyde + Orthophosphate + NADP+ <=> N-Acetyl-L-glutamate 5-phosphate + NADPH + H+ (R03443, EC 1.2.1.38). Catalysed by N-acetyl-gamma-glutamyl-phosphate reductase: argC (FrondiHNR_03175).
Step 4: N-Acetyl-L-glutamate 5-semialdehyde => N-Acetylornithine. N-Acetylornithine + 2-Oxoglutarate <=> N-Acetyl-L-glutamate 5-semialdehyde + L-Glutamate (R02283, EC 2.6.1.11). Catalysed by acetylornithine/N-succinyldiaminopimelate aminotransferase: FrondiHNR_03190.
Step 5: N-Acetylornithine => L-Ornithine. N-Acetylornithine + L-Glutamate <=> L-Ornithine + N-Acetyl-L-glutamate (R02282, EC 2.3.1.35). Catalysed by glutamate N-acetyltransferase / amino-acid N-acetyltransferase: argJ.

Reaction sequence 7:
Step 1: D-Fructose 6-phosphate + D-Glyceraldehyde 3-phosphate <=> D-Erythrose 4-phosphate + D-Xylulose 5-phosphate (R01067, EC 2.2.1.1). Catalysed by transketolase: tkt (FrondiHNR_06750), tkt (FrondiHNR_08420).
Step 2: D-Erythrose 4-phosphate + D-Fructose 6-phosphate <=> Sedoheptulose 7-phosphate + D-Glyceraldehyde 3-phosphate. Sedoheptulose 7-phosphate + D-Glyceraldehyde 3-phosphate <=> D-Erythrose 4-phosphate + D-Fructose 6-phosphate (R08575, EC 2.2.1.2). Catalysed by transaldolase: tal (FrondiHNR_06745).
Step 3: Sedoheptulose 7-phosphate + D-Glyceraldehyde 3-phosphate <=> D-Ribose 5-phosphate + D-Xylulose 5-phosphate (R01641, EC 2.2.1.1). Catalysed by transketolase: tkt.
Step 4: D-Xylulose 5-phosphate <=> D-Ribulose 5-phosphate. D-Ribulose 5-phosphate <=> D-Xylulose 5-phosphate (R01529, EC 5.1.3.1). Catalysed by ribulose-phosphate 3-epimerase: rpe (FrondiHNR_07675).
Step 5: D-Ribulose 5-phosphate <=> D-Ribose 5-phosphate. D-Ribose 5-phosphate <=> D-Ribulose 5-phosphate (R01056, EC 5.3.1.6). Catalysed by ribose 5-phosphate isomerase B: FrondiHNR_08020.

Reaction sequence 8:
Step 1: 3-Phospho-D-glycerate <=> 3-Phosphonooxypyruvate. 3-Phospho-D-glycerate + NAD+ <=> 3-Phosphonooxypyruvate + NADH + H+ (R01513, EC 1.1.1.95). Catalysed by D-3-phosphoglycerate dehydrogenase / 2-oxoglutarate reductase: serA (FrondiHNR_04885).
Step 2: 3-Phosphonooxypyruvate <=> O-Phospho-L-serine. O-Phospho-L-serine + 2-Oxoglutarate <=> 3-Phosphonooxypyruvate + L-Glutamate (R04173, EC 2.6.1.52). Catalysed by phosphoserine aminotransferase: serC (FrondiHNR_11125).
Step 3: O-Phospho-L-serine => L-Serine. O-Phospho-L-serine + H2O <=> L-Serine + Orthophosphate (R00582, EC 3.1.3.3). Catalysed by phosphoserine phosphatase: serB (FrondiHNR_06815).

Reaction sequence 9:
Step 1: Oxaloacetate + Acetyl-CoA => Citrate. Citrate + CoA <=> Acetyl-CoA + H2O + Oxaloacetate (R00351, EC 2.3.3.1). Catalysed by citrate synthase: FrondiHNR_05495, FrondiHNR_10740.
Step 2: Citrate => Isocitrate. Citrate <=> cis-Aconitate + H2O (R01325, EC 4.2.1.3). Catalysed by aconitate hydratase: FrondiHNR_07510. Then: Isocitrate <=> cis-Aconitate + H2O (R01900, EC 4.2.1.3). Catalysed by aconitate hydratase: FrondiHNR_07510. Alternatively: Citrate <=> Isocitrate (R01324, EC 4.2.1.3). Catalysed by aconitate hydratase: FrondiHNR_07510.
Step 3: Isocitrate => 2-Oxoglutarate. Isocitrate + NADP+ <=> Oxalosuccinate + NADPH + H+ (R01899, EC 1.1.1.42). Catalysed by isocitrate dehydrogenase: FrondiHNR_03595. Then: Oxalosuccinate <=> 2-Oxoglutarate + CO2 (R00268, EC 1.1.1.42). Catalysed by isocitrate dehydrogenase: FrondiHNR_03595. Alternatively: Isocitrate + NADP+ <=> 2-Oxoglutarate + CO2 + NADPH + H+ (R00267, EC 1.1.1.42). Catalysed by isocitrate dehydrogenase: FrondiHNR_03595.

Reaction sequence 10:
Step 1: L-Glutamate => L-Glutamyl 5-phosphate. ATP + L-Glutamate <=> ADP + L-Glutamyl 5-phosphate (R00239, EC 2.7.2.11). Catalysed by glutamate 5-kinase: proB (FrondiHNR_07175).
Step 2: L-Glutamyl 5-phosphate => L-Glutamate 5-semialdehyde. L-Glutamate 5-semialdehyde + Orthophosphate + NADP+ <=> L-Glutamyl 5-phosphate + NADPH + H+ (R03313, EC 1.2.1.41). Catalysed by glutamate-5-semialdehyde dehydrogenase: FrondiHNR_07170.
Step 3: L-Glutamate 5-semialdehyde => (S)-1-Pyrroline-5-carboxylate. L-Glutamate 5-semialdehyde <=> (S)-1-Pyrroline-5-carboxylate + H2O (R03314). Non-enzymatic.
Step 4: (S)-1-Pyrroline-5-carboxylate => L-Proline. L-Proline + NADP+ <=> (S)-1-Pyrroline-5-carboxylate + NADPH + H+ (R01251, EC 1.5.1.2). Catalysed by pyrroline-5-carboxylate reductase: proC (FrondiHNR_01515).

Reaction sequence 11:
Step 1: Carbamoyl phosphate + L-Ornithine => L-Citrulline. Carbamoyl phosphate + L-Ornithine <=> Orthophosphate + L-Citrulline (R01398, EC 2.1.3.3). Catalysed by ornithine carbamoyltransferase: argF (FrondiHNR_03195).
Step 2: L-Citrulline + L-Aspartate => N-(L-Arginino)succinate. ATP + L-Citrulline + L-Aspartate <=> AMP + Diphosphate + N-(L-Arginino)succinate (R01954, EC 6.3.4.5). Catalysed by argininosuccinate synthase: argG (FrondiHNR_12210).
Step 3: N-(L-Arginino)succinate => L-Arginine + Fumarate. N-(L-Arginino)succinate <=> Fumarate + L-Arginine (R01086, EC 4.3.2.1). Catalysed by argininosuccinate lyase: argH (FrondiHNR_03205).

Reaction sequence 12:
Step 1: L-Serine => O-Acetyl-L-serine. L-Serine + Acetyl-CoA <=> O-Acetyl-L-serine + CoA (R00586, EC 2.3.1.30). Catalysed by serine O-acetyltransferase: cysE (FrondiHNR_09130).
Step 2: O-Acetyl-L-serine + Hydrogen sulfide => L-Cysteine. O-Acetyl-L-serine + Hydrogen sulfide <=> L-Cysteine + Acetate (R00897, EC 2.5.1.47). Catalysed by cysteine synthase: cysK (FrondiHNR_09125).

Reaction sequence 13 (genes listed for only part of it):
Step 1: L-Aspartate => 4-Phospho-L-aspartate. Reaction R00480 (FrondiHNR_11695), as in step 1 of reaction sequence 2.
Step 2: 4-Phospho-L-aspartate => L-Aspartate 4-semialdehyde. Reaction R02291 (FrondiHNR_11690), as in step 2 of reaction sequence 2.
Step 3: L-Aspartate 4-semialdehyde => L-Homoserine. Reaction R01773 (FrondiHNR_09160), as in step 3 of reaction sequence 5. Alternatively: Reaction R01775 (FrondiHNR_09160), as in step 3 of reaction sequence 5.
Step 4: L-Homoserine => O-Succinyl-L-homoserine. Succinyl-CoA + L-Homoserine <=> CoA + O-Succinyl-L-homoserine (R01777, EC 2.3.1.46). Catalysed by homoserine O-acetyltransferase/O-succinyltransferase: FrondiHNR_10805.
Step 5: O-Succinyl-L-homoserine => L-Cystathionine. Reaction R03260.
Step 6: From the product of step 3: L-Homoserine => O-Phospho-L-homoserine. Reaction R01771 (thrB), as in step 4 of reaction sequence 5.
Step 7: O-Phospho-L-homoserine => L-Cystathionine. Reaction R13363.
Step 8: L-Cystathionine => L-Homocysteine. Reaction R01286.
Step 9: L-Homocysteine => L-Methionine. 5-Methyltetrahydropteroyltri-L-glutamate + L-Homocysteine <=> Tetrahydropteroyltri-L-glutamate + L-Methionine (R04405, EC 2.1.1.14). Catalysed by 5-methyltetrahydropteroyltriglutamate--homocysteine methyltransferase: metE (FrondiHNR_05055).

Reaction sequence 14 (genes listed for only part of it):
Step 1: Phosphoenolpyruvate + D-Erythrose 4-phosphate => 2-Dehydro-3-deoxy-D-arabino-heptonate 7-phosphate. Phosphoenolpyruvate + D-Erythrose 4-phosphate + H2O <=> 2-Dehydro-3-deoxy-D-arabino-heptonate 7-phosphate + Orthophosphate (R01826, EC 2.5.1.54). Catalysed by 3-deoxy-7-phosphoheptulonate synthase: FrondiHNR_08320.
Step 2: 2-Dehydro-3-deoxy-D-arabino-heptonate 7-phosphate => 3-Dehydroquinate. 2-Dehydro-3-deoxy-D-arabino-heptonate 7-phosphate <=> 3-Dehydroquinate + Orthophosphate (R03083, EC 4.2.3.4). Catalysed by 3-dehydroquinate synthase: aroB (FrondiHNR_07295).
Step 3: 3-Dehydroquinate => 3-Dehydroshikimate. 3-Dehydroquinate <=> 3-Dehydroshikimate + H2O (R03084, EC 4.2.1.10). Catalysed by 3-dehydroquinate dehydratase II: FrondiHNR_07290.
Step 4: 3-Dehydroshikimate => Shikimate. Reaction R02413.
Step 5: Shikimate => Shikimate 3-phosphate. ATP + Shikimate <=> ADP + Shikimate 3-phosphate (R02412, EC 2.7.1.71). Catalysed by shikimate kinase: FrondiHNR_07300.
Step 6: Shikimate 3-phosphate => 5-O-(1-Carboxyvinyl)-3-phosphoshikimate. Phosphoenolpyruvate + Shikimate 3-phosphate <=> Orthophosphate + 5-O-(1-Carboxyvinyl)-3-phosphoshikimate (R03460, EC 2.5.1.19). Catalysed by 3-phosphoshikimate 1-carboxyvinyltransferase: aroA (FrondiHNR_10860).
Step 7: 5-O-(1-Carboxyvinyl)-3-phosphoshikimate => Chorismate. 5-O-(1-Carboxyvinyl)-3-phosphoshikimate <=> Chorismate + Orthophosphate (R01714, EC 4.2.3.5). Catalysed by chorismate synthase: aroC (FrondiHNR_07305).

Reaction sequence 15:
Step 1: Chorismate => Anthranilate. Chorismate + Ammonia <=> Anthranilate + Pyruvate + H2O (R00985, EC 4.1.3.27). Catalysed by anthranilate synthase component I: FrondiHNR_07650. Alternatively: Chorismate + L-Glutamine <=> Anthranilate + Pyruvate + L-Glutamate (R00986, EC 4.1.3.27). Catalysed by anthranilate synthase component I: FrondiHNR_07650.
Step 2: Anthranilate => N-(5-Phospho-D-ribosyl)anthranilate. N-(5-Phospho-D-ribosyl)anthranilate + Diphosphate <=> Anthranilate + 5-Phospho-alpha-D-ribose 1-diphosphate (R01073, EC 2.4.2.18). Catalysed by anthranilate phosphoribosyltransferase: trpD (FrondiHNR_06965).
Step 3: N-(5-Phospho-D-ribosyl)anthranilate <=> 1-(2-Carboxyphenylamino)-1-deoxy-D-ribulose 5-phosphate (R03509, EC 5.3.1.24). Catalysed by phosphoribosyl isomerase A: priA.
Step 4: 1-(2-Carboxyphenylamino)-1-deoxy-D-ribulose 5-phosphate => Indoleglycerol phosphate. 1-(2-Carboxyphenylamino)-1-deoxy-D-ribulose 5-phosphate <=> Indoleglycerol phosphate + CO2 + H2O (R03508, EC 4.1.1.48). Catalysed by indole-3-glycerol phosphate synthase: trpC (FrondiHNR_07635).
Step 5: Indoleglycerol phosphate => L-Tryptophan. L-Serine + Indoleglycerol phosphate <=> L-Tryptophan + D-Glyceraldehyde 3-phosphate + H2O (R02722, EC 4.2.1.20). Catalysed by tryptophan synthase alpha chain: trpA (FrondiHNR_07625); tryptophan synthase beta chain: trpB (FrondiHNR_07630).

Reaction sequence 16:
Step 1: Chorismate <=> Prephenate (R01715, EC 5.4.99.5). Catalysed by chorismate mutase: FrondiHNR_12080.
Step 2: Prephenate => Phenylpyruvate. Prephenate <=> Phenylpyruvate + H2O + CO2 (R01373, EC 4.2.1.51, 4.2.1.91). Catalysed by cyclohexadienyl dehydratase: FrondiHNR_11870; prephenate dehydratase: pheA (FrondiHNR_01050).
Step 3: Phenylpyruvate => L-Phenylalanine. L-Phenylalanine + 2-Oxoglutarate <=> Phenylpyruvate + L-Glutamate (R00694, EC 2.6.1.1, 2.6.1.9). Catalysed by aspartate aminotransferase: FrondiHNR_02550; histidinol-phosphate aminotransferase: FrondiHNR_01320, FrondiHNR_03020, FrondiHNR_12890.

Reaction sequence 17:
Step 1: Chorismate => Prephenate. Reaction R01715 (FrondiHNR_12080), as in step 1 of reaction sequence 16.
Step 2: Prephenate => 3-(4-Hydroxyphenyl)pyruvate. Prephenate + NAD+ <=> 3-(4-Hydroxyphenyl)pyruvate + CO2 + NADH + H+ (R01728, EC 1.3.1.12). Catalysed by prephenate dehydrogenase: FrondiHNR_08945.
Step 3: 3-(4-Hydroxyphenyl)pyruvate => L-Tyrosine. L-Tyrosine + 2-Oxoglutarate <=> 3-(4-Hydroxyphenyl)pyruvate + L-Glutamate (R00734, EC 2.6.1.1, 2.6.1.9). Catalysed by aspartate aminotransferase: FrondiHNR_02550; histidinol-phosphate aminotransferase: FrondiHNR_01320, FrondiHNR_03020, FrondiHNR_12890.

Reaction sequence 18 (genes listed for only part of it):
Step 1: Pyruvate => (R)-2-Methylmalate. Reaction R07399.
Step 2: (R)-2-Methylmalate => 2-Methylmaleate. (R)-2-Methylmalate <=> 2-Methylmaleate + H2O (R03896, EC 4.2.1.35). Catalysed by 3-isopropylmalate/(R)-2-methylmalate dehydratase large subunit: leuC (FrondiHNR_05615); 3-isopropylmalate/(R)-2-methylmalate dehydratase small subunit: leuD (FrondiHNR_05620).
Step 3: 2-Methylmaleate => D-erythro-3-Methylmalate. 2-Methylmaleate + H2O <=> D-erythro-3-Methylmalate (R03898, EC 4.2.1.35). Catalysed by 3-isopropylmalate/(R)-2-methylmalate dehydratase large subunit: leuC; 3-isopropylmalate/(R)-2-methylmalate dehydratase small subunit: leuD.
Step 4: D-erythro-3-Methylmalate => 2-Oxobutanoate. 2-Oxobutanoate + CO2 + NADH + H+ <=> D-erythro-3-Methylmalate + NAD+ (R00994, EC 1.1.1.85). Catalysed by 3-isopropylmalate dehydrogenase: FrondiHNR_02770.

Reaction sequence 19 (genes listed for only part of it):
Step 1: L-Methionine => S-Adenosyl-L-methionine. Orthophosphate + Diphosphate + S-Adenosyl-L-methionine <=> ATP + L-Methionine + H2O (R00177, EC 2.5.1.6). Catalysed by S-adenosylmethionine synthetase: metK (FrondiHNR_07230).
Step 2: S-Adenosyl-L-methionine => S-Adenosyl-L-homocysteine. Reaction R10404.
Step 3: S-Adenosyl-L-homocysteine => S-Ribosyl-L-homocysteine. S-Adenosyl-L-homocysteine + H2O <=> S-Ribosyl-L-homocysteine + Adenine (R00194, EC 3.2.2.9). Catalysed by adenosylhomocysteine nucleosidase: FrondiHNR_00395.
Step 4: S-Ribosyl-L-homocysteine => L-Homocysteine. S-Ribosyl-L-homocysteine <=> (S)-4,5-Dihydroxypentane-2,3-dione + L-Homocysteine (R01291, EC 4.4.1.21). Catalysed by S-ribosylhomocysteine lyase: FrondiHNR_00400.
Step 5: L-Homocysteine => L-Cystathionine. Reaction R10305.
Step 6: L-Cystathionine => L-Cysteine. Reaction R01001.

Reaction sequence 20 (genes listed for only part of it):
Step 1: D-Ribulose 5-phosphate + Formaldehyde <=> D-arabino-Hex-3-ulose 6-phosphate. Reaction R05338.
Step 2: D-arabino-Hex-3-ulose 6-phosphate <=> D-Fructose 6-phosphate. Reaction R05339.
Step 3: D-Fructose 6-phosphate <=> D-Fructose 1,6-bisphosphate. ATP + D-Fructose 6-phosphate <=> ADP + D-Fructose 1,6-bisphosphate (R00756, EC 2.7.1.11). Catalysed by ATP-dependent phosphofructokinase / diphosphate-dependent phosphofructokinase: FrondiHNR_09195.
Step 4: D-Fructose 1,6-bisphosphate <=> D-Glyceraldehyde 3-phosphate. D-Fructose 1,6-bisphosphate <=> Glycerone phosphate + D-Glyceraldehyde 3-phosphate (R01068, EC 4.1.2.13). Catalysed by fructose-bisphosphate aldolase, class II: FrondiHNR_03685, fbaA (FrondiHNR_05275).

Further reactions:
  L-Threonine => 2-Oxobutanoate. L-Threonine <=> 2-Oxobutanoate + Ammonia (R00996, EC 4.3.1.19). Catalysed by threonine dehydratase: ilvA (FrondiHNR_10400).
  L-Arginine => L-Ornithine + Urea. L-Arginine + H2O <=> L-Ornithine + Urea (R00551, EC 3.5.3.1). Catalysed by arginase: FrondiHNR_10610.
  L-Arogenate => L-Phenylalanine. L-Arogenate <=> L-Phenylalanine + H2O + CO2 (R00691, EC 4.2.1.51, 4.2.1.91). Catalysed by cyclohexadienyl dehydratase: FrondiHNR_11870; prephenate dehydratase: pheA.
  D-Ribose 5-phosphate => 5-Phospho-alpha-D-ribose 1-diphosphate. ATP + D-Ribose 5-phosphate <=> AMP + 5-Phospho-alpha-D-ribose 1-diphosphate (R01049, EC 2.7.6.1). Catalysed by ribose-phosphate pyrophosphokinase: FrondiHNR_04470.
  Pyruvate => Oxaloacetate. ATP + Pyruvate + HCO3- <=> ADP + Orthophosphate + Oxaloacetate (R00344, EC 6.4.1.1). Catalysed by pyruvate carboxylase: FrondiHNR_08340.
  3-Methyl-2-oxobutanoic acid => alpha-Isopropylmalate. alpha-Isopropylmalate + CoA <=> Acetyl-CoA + 3-Methyl-2-oxobutanoic acid + H2O (R01213, EC 2.3.3.13). Catalysed by 2-isopropylmalate synthase: FrondiHNR_00050, leuA (FrondiHNR_07840).
  alpha-Isopropylmalate => (2R,3S)-3-Isopropylmalate. (2R,3S)-3-Isopropylmalate <=> alpha-Isopropylmalate (R10170, EC 4.2.1.33). Catalysed by 3-isopropylmalate/(R)-2-methylmalate dehydratase large subunit: leuC; 3-isopropylmalate/(R)-2-methylmalate dehydratase small subunit: leuD.
  (2R,3S)-3-Isopropylmalate => 4-Methyl-2-oxopentanoate. (2R,3S)-3-Isopropylmalate + NAD+ <=> 4-Methyl-2-oxopentanoate + CO2 + NADH + H+ (R10052, EC 1.1.1.85). Catalysed by 3-isopropylmalate dehydrogenase: FrondiHNR_02770.
  L-Aspartate <=> Oxaloacetate. L-Aspartate + 2-Oxoglutarate <=> Oxaloacetate + L-Glutamate (R00355, EC 2.6.1.1). Catalysed by aspartate aminotransferase: FrondiHNR_02550.
  L-Glutamate => L-Glutamine. ATP + L-Glutamate + Ammonia <=> ADP + Orthophosphate + L-Glutamine (R00253, EC 6.3.1.2). Catalysed by glutamine synthetase: FrondiHNR_06600, glnA (FrondiHNR_06610).
  L-Glutamine => L-Glutamate. 2 L-Glutamate + NADP+ <=> L-Glutamine + 2-Oxoglutarate + NADPH + H+ (R00114, EC 1.4.1.13). Catalysed by glutamate synthase (NADPH) large chain: gltB (FrondiHNR_07615); glutamate synthase (NADPH) small chain: FrondiHNR_07610.
  L-Threonine <=> Glycine. L-Threonine <=> Glycine + Acetaldehyde (R00751, EC 4.1.2.48). Catalysed by threonine aldolase: FrondiHNR_00875.
  Glycine <=> L-Serine. 5,10-Methylenetetrahydrofolate + Glycine + H2O <=> Tetrahydrofolate + L-Serine (R00945, EC 2.1.2.1). Catalysed by glycine hydroxymethyltransferase: glyA (FrondiHNR_03665).
  L-Serine => Pyruvate. L-Serine <=> Pyruvate + Ammonia (R00220, EC 4.3.1.17, 4.3.1.19). Catalysed by L-serine dehydratase: FrondiHNR_11610; threonine dehydratase: ilvA.
  (S)-1-Pyrroline-5-carboxylate => L-Proline. L-Proline + NAD+ <=> (S)-1-Pyrroline-5-carboxylate + NADH + H+ (R01248, EC 1.5.1.2). Catalysed by pyrroline-5-carboxylate reductase: proC.
  O-Phospho-L-serine => L-Cysteine. O-Phospho-L-serine + Hydrogen sulfide <=> L-Cysteine + Orthophosphate (R07274, EC 2.5.1.47). Catalysed by cysteine synthase: cysK.
  L-Histidinol => L-Histidine. L-Histidinol + 2 NAD+ + H2O <=> L-Histidine + 2 NADH + 2 H+ (R01158, EC 1.1.1.23). Catalysed by histidinol dehydrogenase: hisD.
  L-Leucine <=> 4-Methyl-2-oxopentanoate. L-Leucine + 2-Oxoglutarate <=> 4-Methyl-2-oxopentanoate + L-Glutamate (R01090, EC 2.6.1.42). Catalysed by branched-chain amino acid aminotransferase: FrondiHNR_02775.

The pathway described above: Biosynthesis of amino acids - Lysinibacter sp. HNR
KEGG pathway lyh01230
Class: Pathway map

This map presents a modular architecture of the biosynthesis pathways of twenty amino acids, which may be viewed as consisting of the core part and its extensions. The core part is the KEGG module for conversion of three-carbon compounds from glyceraldehyde-3P to pyruvate, together with the pathways around serine and glycine. This KEGG module is the most conserved one in the KEGG MODULE database and is found in almost all the completely sequenced genomes. The extensions are the pathways containing the reaction modules RM001, RM033, RM032, and RM002 for biosynthesis of branched-chain amino acids (left) and basic amino acids (bottom), and the pathways for biosynthesis of histidine and aromatic amino acids (top right). It is interesting to note that the so-called essential amino acids that cannot be synthesized in human and other organisms generally appear in these extensions. Furthermore, the bottom extension of basic amino acids appears to be most divergent containing multiple pathways for lysine biosynthesis and multiple gene sets for arginine biosynthesis.

Modules complete in this genome:
  Valine/isoleucine biosynthesis, pyruvate => valine / 2-oxobutanoate => isoleucine (M00019)
  Serine biosynthesis, glycerate-3P => serine (M00020)
  Cysteine biosynthesis, serine => cysteine (M00021)
  Histidine biosynthesis, PRPP => histidine (M00026)
  Ornithine biosynthesis, glutamate => ornithine (M00028)
  Citrate cycle, first carbon oxidation, oxaloacetate => 2-oxoglutarate (M00010)
  Glycolysis, core module involving three-carbon compounds (M00002)
  PRPP biosynthesis, ribose-5P => PRPP (M00005)
  Pentose phosphate pathway, non-oxidative phase, fructose-6P => ribose-5P (M00007)
  Proline biosynthesis, glutamate => proline (M00015)
  Lysine biosynthesis, succinyl-DAP pathway, aspartate => lysine (M00016)
  Threonine biosynthesis, aspartate => homoserine => threonine (M00018)
  Isoleucine biosynthesis, threonine => 2-oxobutanoate => isoleucine (M00570)
  Leucine biosynthesis, 2-oxoisovalerate => 2-oxoisocaproate (M00432)
  Arginine biosynthesis, ornithine => arginine (M00844)
